One subsystem of G2R14 (sirno/niche_expansion_data), a genome-scale metabolic model of an organism or community that the file does not name: 40 reactions and 42 genes.
The model file names no subsystems; reactions are grouped by the subsystem or pathway that their identifiers have in BiGG, VMH, KEGG or MetaCyc, so a group may be only a fragment of its pathway.

reaction | equation | compartment | EC | gene rule | PMID
ATP synthase (four protons for one ATP) (periplasm) | ADP [cytosol] + Phosphate [cytosol] + 4 H+ [periplasm] → ATP [cytosol] + 3 H+ [cytosol] + H2O [cytosol] | several | 3.6.3.14 | SEED_fig_6666666_304744_peg_2994 | -
Cytochrome oxidase bd (ubiquinol-8: 2 protons) | 2 H+ [cytosol] + 0.5 O2 [cytosol] + Ubiquinol-8 [cytosol] → H2O [cytosol] + Ubiquinone-8 [cytosol] + 2 H+ [extracellular space] | several | - | SEED_fig_6666666_304744_peg_3098 and SEED_fig_6666666_304744_peg_3099 | -
Cytochrome oxidase bd (ubiquinol-8: 2 protons) (periplasm) | 2 H+ [cytosol] + 0.5 O2 [cytosol] + Ubiquinol-8 [cytosol] → H2O [cytosol] + Ubiquinone-8 [cytosol] + 2 H+ [periplasm] | several | - | SEED_fig_6666666_304744_peg_3098 or (SEED_fig_6666666_304744_peg_3098 and SEED_fig_6666666_304744_peg_3099) | -
Formate dehydrogenase (quinone-8: 2 protons) | Formate [cytosol] + 3 H+ [cytosol] + Ubiquinone-8 [cytosol] → CO2 [cytosol] + Ubiquinol-8 [cytosol] + 2 H+ [extracellular space] | several | 1.2.2.1 | (SEED_fig_6666666_304744_peg_2411 and SEED_fig_6666666_304744_peg_3616) or (SEED_fig_6666666_304744_peg_2410 and SEED_fig_6666666_304744_peg_2411 and SEED_fig_6666666_304744_peg_3616) | -
Formate dehydrogenase (quinone-8) (periplasm) | 2 H+ [cytosol] + Ubiquinone-8 [cytosol] + Formate [periplasm] → Ubiquinol-8 [cytosol] + CO2 [periplasm] + H+ [periplasm] | several | - | SEED_fig_6666666_304744_peg_2411 or SEED_fig_6666666_304744_peg_3616 or (SEED_fig_6666666_304744_peg_2410 and SEED_fig_6666666_304744_peg_3616) or (SEED_fig_6666666_304744_peg_2411 and SEED_fig_6666666_304744_peg_3616) or (SEED_fig_6666666_304744_peg_2410 and SEED_fig_6666666_304744_peg_2411 and SEED_fig_6666666_304744_peg_3616) | -
Formate dehydrogenase (quinone-8) (periplasm) | 2 H+ [cytosol] + Ubiquinone-8 [cytosol] + Formate [periplasm] → CO2 [cytosol] + Ubiquinol-8 [cytosol] + H+ [periplasm] | several | 1.2.2.1 | SEED_fig_6666666_304744_peg_3616 or (SEED_fig_6666666_304744_peg_2411 and SEED_fig_6666666_304744_peg_3616) or (SEED_fig_6666666_304744_peg_2410 and SEED_fig_6666666_304744_peg_2411 and SEED_fig_6666666_304744_peg_3616) | -
Glycerol-3-phosphate dehydrogenase (ubiquinone-8) | Glycerol 3-phosphate + Ubiquinone-8 → Dihydroxyacetone phosphate + Ubiquinol-8 | cytosol | - | SEED_fig_6666666_304744_peg_3892 | -
Glucose dehydrogenase (ubiquinone-8 as acceptor) (periplasm) | Ubiquinone-8 [cytosol] + D-Glucose [periplasm] + H2O [periplasm] → Ubiquinol-8 [cytosol] + D-Gluconate [periplasm] + H+ [periplasm] | several | - | SEED_fig_6666666_304744_peg_1869 | -
D-lactate dehydrogenase | D-Lactate + Ubiquinone-8 → Pyruvate + Ubiquinol-8 | cytosol | - | SEED_fig_6666666_304744_peg_1452 | -
L-Lactate dehydrogenase (ubiquinone) | L-Lactate + Ubiquinone-8 → Pyruvate + Ubiquinol-8 | cytosol | 1.1.2.3 | SEED_fig_6666666_304744_peg_2304 or SEED_fig_6666666_304744_peg_52 | -
NADH dehydrogenase (ubiquinone-8 & 3 protons) | 4 H+ [cytosol] + NADH [cytosol] + Ubiquinone-8 [cytosol] → NAD+ [cytosol] + Ubiquinol-8 [cytosol] + 3 H+ [extracellular space] | several | 1.6.5.3 | SEED_fig_6666666_304744_peg_483 and SEED_fig_6666666_304744_peg_487 | -
NADH dehydrogenase (ubiquinone-8 & 3 protons) (periplasm) | 4 H+ [cytosol] + NADH [cytosol] + Ubiquinone-8 [cytosol] → NAD+ [cytosol] + Ubiquinol-8 [cytosol] + 3 H+ [periplasm] | several | 1.6.5.3 | SEED_fig_6666666_304744_peg_483 or (SEED_fig_6666666_304744_peg_483 and SEED_fig_6666666_304744_peg_487) | -
NADH2r | H+ + NADH + Ubiquinone → NAD+ + Ubiquinol | cytosol | - | SEED_fig_6666666_304744_peg_487 | -
NADH dehydrogenase (ubiquinone-8 ) | H+ + NADH + Ubiquinone-8 → NAD+ + Ubiquinol-8 | cytosol | - | SEED_fig_6666666_304744_peg_487 | -
NADPH Quinone Reductase (Ubiquinone-8) | H+ + NADPH + Ubiquinone-8 → NADP+ + Ubiquinol-8 | cytosol | - | SEED_fig_6666666_304744_peg_147 | -
NAD transhydrogenase | NAD+ + NADPH → NADH + NADP+ | cytosol | 1.6.1.3 | SEED_fig_6666666_304744_peg_3677 and SEED_fig_6666666_304744_peg_3678 | -
Nitrite Reductase (NADH) | 5 H+ + 3 NADH + Nitrite → 2 H2O + 3 NAD+ + Ammonium | cytosol | 1.7.1.4 | SEED_fig_6666666_304744_peg_3868 and SEED_fig_6666666_304744_peg_3869 | -
QRr | H+ + NADPH + Ubiquinone → NADP+ + Ubiquinol | cytosol | - | SEED_fig_6666666_304744_peg_1309 | -
NAD(P) transhydrogenase | NADH [cytosol] + NADP+ [cytosol] + 2 H+ [extracellular space] → 2 H+ [cytosol] + NAD+ [cytosol] + NADPH [cytosol] | several | 1.6.1.1 | SEED_fig_6666666_304744_peg_3677 and SEED_fig_6666666_304744_peg_3678 | -
NAD(P) transhydrogenase (periplasm) | NADH [cytosol] + NADP+ [cytosol] + 2 H+ [periplasm] → 2 H+ [cytosol] + NAD+ [cytosol] + NADPH [cytosol] | several | 1.6.1.1 | SEED_fig_6666666_304744_peg_3677 and SEED_fig_6666666_304744_peg_3678 | -
Thioredoxin reductase (NADPH) | H+ + NADPH + Oxidized thioredoxin → NADP+ + Reduced thioredoxin | cytosol | 1.8.1.9 | SEED_fig_6666666_304744_peg_2095 or SEED_fig_6666666_304744_peg_2745 or SEED_fig_6666666_304744_peg_2882 or SEED_fig_6666666_304744_peg_2961 or SEED_fig_6666666_304744_peg_822 or (SEED_fig_6666666_304744_peg_1000 and SEED_fig_6666666_304744_peg_2961) or (SEED_fig_6666666_304744_peg_2882 and SEED_fig_6666666_304744_peg_2961) | -
Crotonobetainyl-CoA: carnitine CoA transferase | L-Carnitine + Crotonobetainyl-CoA ⇌ L-Carnitinyl-CoA + Crotonobetaine | cytosol | 2.8.3.21 | - | -
Carnityl-CoA dehydratse | L-Carnitinyl-CoA ⇌ Crotonobetainyl-CoA + H2O | cytosol | 4.2.1.149 | SEED_fig_6666666_304744_peg_806 | -
CYO1a | 2 H+ [cytosol] + 2 Ferricytochrome c [cytosol] + Ubiquinol [cytosol] → 2 H+ [extracellular space] + 2 Ferrocytochrome c C42H53FeN8O6S2 [cytosol] + Ubiquinone [cytosol] | several | - | - | -
CYO1b | 0.5 O2 + 2 Ferrocytochrome c C42H53FeN8O6S2 → H2O + 2 Ferricytochrome c | cytosol | - | SEED_fig_6666666_304744_peg_3771 or (SEED_fig_6666666_304744_peg_2578 and SEED_fig_6666666_304744_peg_2579 and SEED_fig_6666666_304744_peg_2581) or (SEED_fig_6666666_304744_peg_262 and SEED_fig_6666666_304744_peg_3768 and SEED_fig_6666666_304744_peg_3769 and SEED_fig_6666666_304744_peg_3772) | -
Cytochrome oxidase bd (menaquinol-8: 2 protons) (periplasm) | 2 H+ [cytosol] + Menaquinol 8 [cytosol] + 0.5 O2 [cytosol] → H2O [cytosol] + Menaquinone 8 [cytosol] + 2 H+ [periplasm] | several | - | SEED_fig_6666666_304744_peg_3101 or (SEED_fig_6666666_304744_peg_3098 and SEED_fig_6666666_304744_peg_3099) | -
Formate Dehydrogenase (menaquinone-8: 2 protons) | Formate [cytosol] + 3 H+ [cytosol] + Menaquinone 8 [cytosol] → CO2 [cytosol] + Menaquinol 8 [cytosol] + 2 H+ [extracellular space] | several | 1.2.2.1 | (SEED_fig_6666666_304744_peg_2411 and SEED_fig_6666666_304744_peg_3616) or (SEED_fig_6666666_304744_peg_2410 and SEED_fig_6666666_304744_peg_2411 and SEED_fig_6666666_304744_peg_3616) | -
Formate Dehydrogenase (menaquinone-8) (periplasm) | 2 H+ [cytosol] + Menaquinone 8 [cytosol] + Formate [periplasm] → Menaquinol 8 [cytosol] + CO2 [periplasm] + H+ [periplasm] | several | - | SEED_fig_6666666_304744_peg_2411 or SEED_fig_6666666_304744_peg_3616 or (SEED_fig_6666666_304744_peg_2410 and SEED_fig_6666666_304744_peg_3616) or (SEED_fig_6666666_304744_peg_2411 and SEED_fig_6666666_304744_peg_3616) or (SEED_fig_6666666_304744_peg_2410 and SEED_fig_6666666_304744_peg_2411 and SEED_fig_6666666_304744_peg_3616) | -
Formate Dehydrogenase (menaquinone-8) (periplasm) | 2 H+ [cytosol] + Menaquinone 8 [cytosol] + Formate [periplasm] → CO2 [cytosol] + Menaquinol 8 [cytosol] + H+ [periplasm] | several | 1.2.2.1 | SEED_fig_6666666_304744_peg_3616 or (SEED_fig_6666666_304744_peg_2411 and SEED_fig_6666666_304744_peg_3616) or (SEED_fig_6666666_304744_peg_2410 and SEED_fig_6666666_304744_peg_2411 and SEED_fig_6666666_304744_peg_3616) | -
L-Lactate dehydrogenase (menaquinone) | L-Lactate + Menaquinone 8 → Menaquinol 8 + Pyruvate | cytosol | 1.1.2.3 | SEED_fig_6666666_304744_peg_2304 or SEED_fig_6666666_304744_peg_52 | -
NADH dehydrogenase (menaquinone-8 & 0 protons) | H+ + Menaquinone 8 + NADH → Menaquinol 8 + NAD+ | cytosol | - | SEED_fig_6666666_304744_peg_487 | -
NADH dehydrogenase (menaquinone-8 & 3 protons) (periplasm) | 4 H+ [cytosol] + Menaquinone 8 [cytosol] + NADH [cytosol] → Menaquinol 8 [cytosol] + NAD+ [cytosol] + 3 H+ [periplasm] | several | 1.6.5.3 | SEED_fig_6666666_304744_peg_483 or SEED_fig_6666666_304744_peg_487 or (SEED_fig_6666666_304744_peg_483 and SEED_fig_6666666_304744_peg_487) or (SEED_fig_6666666_304744_peg_234 and SEED_fig_6666666_304744_peg_479 and SEED_fig_6666666_304744_peg_480 and SEED_fig_6666666_304744_peg_481 and SEED_fig_6666666_304744_peg_482 and SEED_fig_6666666_304744_peg_487 and SEED_fig_6666666_304744_peg_496 and SEED_fig_6666666_304744_peg_499) | -
NADH dehydrogenase (menaquinone-8 & 2 protons) | 3 H+ [cytosol] + Menaquinone 8 [cytosol] + NADH [cytosol] → Menaquinol 8 [cytosol] + NAD+ [cytosol] + 2 H+ [extracellular space] | several | 1.6.5.3 | SEED_fig_6666666_304744_peg_483 and SEED_fig_6666666_304744_peg_487 | -
Cytochrome oxidase bd (plastocianine-8  2 protons) (periplasm) | 0.5 O2 + Plastoquinol → H2O + Plastoquinone | periplasm | - | - | -
NAD(P)H dehydrogenase (plastoquinone-8 & 3 protons) (periplasm) | 4 H+ [cytosol] + NADPH [cytosol] + Plastoquinone [periplasm] → NADP+ [cytosol] + 3 H+ [periplasm] + Plastoquinol [periplasm] | several | - | SEED_fig_6666666_304744_peg_234 and SEED_fig_6666666_304744_peg_482 and SEED_fig_6666666_304744_peg_483 | -
NAD(P)H dehydrogenase (plastoquinone-8 & 3 protons) (periplasm) | 4 H+ [cytosol] + NADH [cytosol] + Plastoquinone [periplasm] → NAD+ [cytosol] + 3 H+ [periplasm] + Plastoquinol [periplasm] | several | - | SEED_fig_6666666_304744_peg_234 and SEED_fig_6666666_304744_peg_482 and SEED_fig_6666666_304744_peg_483 | -
NADH dehydrogenase (demethylmenaquinone-8 & 3 protons) (periplasm) | 2-Demethylmenaquinone 8 [cytosol] + 4 H+ [cytosol] + NADH [cytosol] → 2-Demethylmenaquinol 8 [cytosol] + NAD+ [cytosol] + 3 H+ [periplasm] | several | 1.6.5.3 | SEED_fig_6666666_304744_peg_483 or (SEED_fig_6666666_304744_peg_483 and SEED_fig_6666666_304744_peg_487) | -
Trimethylamine N-oxide reductase (demethylmenaquinol 8) | 2-Demethylmenaquinol 8 [cytosol] + H+ [extracellular space] + Trimethylamine N-oxide [extracellular space] → 2-Demethylmenaquinone 8 [cytosol] + H2O [extracellular space] + Trimethylamine [extracellular space] | several | - | - | -
NADH dehydrogenase (demethylmenaquinone-8 & 2.8 protons) | 2-Demethylmenaquinone 8 [cytosol] + 3.8 H+ [cytosol] + NADH [cytosol] → 2-Demethylmenaquinol 8 [cytosol] + NAD+ [cytosol] + 2.8 H+ [extracellular space] | several | 1.6.5.3 | SEED_fig_6666666_304744_peg_483 and SEED_fig_6666666_304744_peg_487 | -
NADH dehydrogenase (demethylmenaquinone-8 & 0 protons) | 2-Demethylmenaquinone 8 + H+ + NADH → 2-Demethylmenaquinol 8 + NAD+ | cytosol | - | SEED_fig_6666666_304744_peg_487 | -

Genes: SEED_fig_6666666_304744_peg_2994, SEED_fig_6666666_304744_peg_806, SEED_fig_6666666_304744_peg_3771, SEED_fig_6666666_304744_peg_2578, SEED_fig_6666666_304744_peg_2579, SEED_fig_6666666_304744_peg_2581, SEED_fig_6666666_304744_peg_262, SEED_fig_6666666_304744_peg_3768, SEED_fig_6666666_304744_peg_3769, SEED_fig_6666666_304744_peg_3772, SEED_fig_6666666_304744_peg_3098, SEED_fig_6666666_304744_peg_3099, SEED_fig_6666666_304744_peg_3101, SEED_fig_6666666_304744_peg_2411, SEED_fig_6666666_304744_peg_3616, SEED_fig_6666666_304744_peg_2410, SEED_fig_6666666_304744_peg_3892, SEED_fig_6666666_304744_peg_1869, SEED_fig_6666666_304744_peg_1452, SEED_fig_6666666_304744_peg_2304, SEED_fig_6666666_304744_peg_52, SEED_fig_6666666_304744_peg_487, SEED_fig_6666666_304744_peg_483, SEED_fig_6666666_304744_peg_234, SEED_fig_6666666_304744_peg_479, SEED_fig_6666666_304744_peg_480, SEED_fig_6666666_304744_peg_481, SEED_fig_6666666_304744_peg_482, SEED_fig_6666666_304744_peg_496, SEED_fig_6666666_304744_peg_499, SEED_fig_6666666_304744_peg_147, SEED_fig_6666666_304744_peg_3677, SEED_fig_6666666_304744_peg_3678, SEED_fig_6666666_304744_peg_3868, SEED_fig_6666666_304744_peg_3869, SEED_fig_6666666_304744_peg_1309, SEED_fig_6666666_304744_peg_2095, SEED_fig_6666666_304744_peg_2745, SEED_fig_6666666_304744_peg_2882, SEED_fig_6666666_304744_peg_2961, SEED_fig_6666666_304744_peg_822, SEED_fig_6666666_304744_peg_1000

Subsystem: Oxidative Phosphorylation